Purine metabolism - Streptococcus pyogenes M1 476 (serotype M1)
KEGG pathway spym00230
Organism: Streptococcus pyogenes M1 476 (serotype M1) (Prokaryotes > Bacteria > Bacilli > Streptococcus)
The steps and any description are KEGG's general ones. This genome's genes are matched to them by orthology.
Only part of this genome's gene assignments is listed here.
Class: Metabolism > Nucleotide metabolism

De novo purine biosynthesis, PRPP + glutamine => IMP (module M00048, complete in this genome)
1) 5-Phospho-alpha-D-ribose 1-diphosphate + L-Glutamine => 5-Phosphoribosylamine. 5-Phosphoribosylamine + Diphosphate + L-Glutamate <=> L-Glutamine + 5-Phospho-alpha-D-ribose 1-diphosphate + H2O (R01072, EC 2.4.2.14). Catalysed by amidophosphoribosyltransferase: purF (M1GAS476_0045).
2) 5-Phosphoribosylamine => 5'-Phosphoribosylglycinamide. ATP + 5-Phosphoribosylamine + Glycine <=> ADP + Orthophosphate + 5'-Phosphoribosylglycinamide (R04144, EC 6.3.4.13). Catalysed by phosphoribosylamine---glycine ligase: purD (M1GAS476_0051).
3) 5'-Phosphoribosylglycinamide => 5'-Phosphoribosyl-N-formylglycinamide. 10-Formyltetrahydrofolate + 5'-Phosphoribosylglycinamide <=> Tetrahydrofolate + 5'-Phosphoribosyl-N-formylglycinamide (R04325, EC 2.1.2.2). Catalysed by phosphoribosylglycinamide formyltransferase 1: purN (M1GAS476_0048).
4) 5'-Phosphoribosyl-N-formylglycinamide => 2-(Formamido)-N1-(5'-phosphoribosyl)acetamidine. ATP + 5'-Phosphoribosyl-N-formylglycinamide + L-Glutamine + H2O <=> ADP + Orthophosphate + 2-(Formamido)-N1-(5'-phosphoribosyl)acetamidine + L-Glutamate (R04463, EC 6.3.5.3). Catalysed by phosphoribosylformylglycinamidine synthase: M1GAS476_0044.
5) 2-(Formamido)-N1-(5'-phosphoribosyl)acetamidine => Aminoimidazole ribotide. ATP + 2-(Formamido)-N1-(5'-phosphoribosyl)acetamidine <=> ADP + Orthophosphate + Aminoimidazole ribotide (R04208, EC 6.3.3.1). Catalysed by phosphoribosylformylglycinamidine cyclo-ligase: purM (M1GAS476_0047).
6) Aminoimidazole ribotide => 5-Carboxyamino-1-(5-phospho-D-ribosyl)imidazole. ATP + Aminoimidazole ribotide + HCO3- <=> ADP + Orthophosphate + 5-Carboxyamino-1-(5-phospho-D-ribosyl)imidazole (R07404, EC 6.3.4.18). Catalysed by 5-(carboxyamino)imidazole ribonucleotide synthase: purK (M1GAS476_0053).
7) 5-Carboxyamino-1-(5-phospho-D-ribosyl)imidazole <=> 1-(5-Phospho-D-ribosyl)-5-amino-4-imidazolecarboxylate (R07405, EC 5.4.99.18). Catalysed by 5-(carboxyamino)imidazole ribonucleotide mutase: purE (M1GAS476_0052).
8) 1-(5-Phospho-D-ribosyl)-5-amino-4-imidazolecarboxylate <=> 1-(5'-Phosphoribosyl)-5-amino-4-(N-succinocarboxamide)-imidazole. ATP + 1-(5-Phospho-D-ribosyl)-5-amino-4-imidazolecarboxylate + L-Aspartate <=> ADP + Orthophosphate + 1-(5'-Phosphoribosyl)-5-amino-4-(N-succinocarboxamide)-imidazole (R04591, EC 6.3.2.6). Catalysed by phosphoribosylaminoimidazole-succinocarboxamide synthase: M1GAS476_0043.
9) 1-(5'-Phosphoribosyl)-5-amino-4-(N-succinocarboxamide)-imidazole <=> 1-(5'-Phosphoribosyl)-5-amino-4-imidazolecarboxamide. 1-(5'-Phosphoribosyl)-5-amino-4-(N-succinocarboxamide)-imidazole <=> Fumarate + 1-(5'-Phosphoribosyl)-5-amino-4-imidazolecarboxamide (R04559, EC 4.3.2.2). Catalysed by adenylosuccinate lyase: purB (M1GAS476_0056).
10) 1-(5'-Phosphoribosyl)-5-amino-4-imidazolecarboxamide => 1-(5'-Phosphoribosyl)-5-formamido-4-imidazolecarboxamide. 10-Formyltetrahydrofolate + 1-(5'-Phosphoribosyl)-5-amino-4-imidazolecarboxamide <=> Tetrahydrofolate + 1-(5'-Phosphoribosyl)-5-formamido-4-imidazolecarboxamide (R04560, EC 2.1.2.3). Catalysed by phosphoribosylaminoimidazolecarboxamide formyltransferase / IMP cyclohydrolase: purH (M1GAS476_0049).
11) 1-(5'-Phosphoribosyl)-5-formamido-4-imidazolecarboxamide <=> IMP. IMP + H2O <=> 1-(5'-Phosphoribosyl)-5-formamido-4-imidazolecarboxamide (R01127, EC 3.5.4.10). Catalysed by phosphoribosylaminoimidazolecarboxamide formyltransferase / IMP cyclohydrolase: purH.

Guanine ribonucleotide biosynthesis, IMP => GDP,GTP (module M00050, partly present)
1) IMP => Xanthosine 5'-phosphate. IMP + NAD+ + H2O <=> Xanthosine 5'-phosphate + NADH + H+ (R01130, EC 1.1.1.205). Catalysed by IMP dehydrogenase: guaB (M1GAS476_1909).
2) Xanthosine 5'-phosphate => GMP. ATP + Xanthosine 5'-phosphate + Ammonia <=> AMP + Diphosphate + GMP (R01230, EC 6.3.5.2). Catalysed by GMP synthase (glutamine-hydrolysing): guaA (M1GAS476_0974). Alternatively: ATP + Xanthosine 5'-phosphate + L-Glutamine + H2O <=> AMP + Diphosphate + GMP + L-Glutamate (R01231, EC 6.3.5.2). Catalysed by GMP synthase (glutamine-hydrolysing): guaA.
3) GMP <=> GDP. ATP + GMP <=> ADP + GDP (R00332, EC 2.7.4.8). Catalysed by guanylate kinase: gmk (M1GAS476_1419).
4) GDP <=> GTP. Reaction R00330.

Adenine ribonucleotide biosynthesis, IMP => ADP,ATP (module M00049, partly present)
1) IMP => N6-(1,2-Dicarboxyethyl)-AMP. GTP + IMP + L-Aspartate <=> GDP + Orthophosphate + N6-(1,2-Dicarboxyethyl)-AMP (R01135, EC 6.3.4.4). Catalysed by adenylosuccinate synthase: purA (M1GAS476_0175).
2) N6-(1,2-Dicarboxyethyl)-AMP => AMP. N6-(1,2-Dicarboxyethyl)-AMP <=> Fumarate + AMP (R01083, EC 4.3.2.2). Catalysed by adenylosuccinate lyase: purB.
3) AMP <=> ADP. ATP + AMP <=> 2 ADP (R00127, EC 2.7.4.3). Catalysed by adenylate kinase: adk (M1GAS476_0089).
4) ADP <=> ATP. Reaction R00331.

Guanine ribonucleotide degradation, GMP => Urate (module M00959, partly present)
1) GMP => Guanosine. GMP + H2O <=> Guanosine + Orthophosphate (R01227, EC 3.1.3.5). Catalysed by 5'-nucleotidase: M1GAS476_0737.
2) Guanosine <=> Guanine. Guanosine + Orthophosphate <=> Guanine + alpha-D-Ribose 1-phosphate (R02147, EC 2.4.2.1). Catalysed by purine-nucleoside phosphorylase: punA (M1GAS476_0759); purine-nucleoside phosphorylase: deoD (M1GAS476_0760).
3) Guanine => Xanthine. Reaction R01676.
4) Xanthine => Urate. Reaction R02103 or R02107.

Further reactions
IMP => Inosine. IMP + H2O <=> Inosine + Orthophosphate (R01126, EC 3.1.3.5). Catalysed by 5'-nucleotidase: M1GAS476_0737.
AMP => Adenosine. AMP + H2O <=> Adenosine + Orthophosphate (R00183, EC 3.1.3.5). Catalysed by 5'-nucleotidase: M1GAS476_0737.
Inosine <=> Hypoxanthine. Inosine + Orthophosphate <=> Hypoxanthine + alpha-D-Ribose 1-phosphate (R01863, EC 2.4.2.1). Catalysed by purine-nucleoside phosphorylase: punA; purine-nucleoside phosphorylase: deoD.
D-Ribose 5-phosphate => 5-Phospho-alpha-D-ribose 1-diphosphate. ATP + D-Ribose 5-phosphate <=> AMP + 5-Phospho-alpha-D-ribose 1-diphosphate (R01049, EC 2.7.6.1). Catalysed by ribose-phosphate pyrophosphokinase: prsA.2 (M1GAS476_0038), M1GAS476_0904.
1-(5'-Phosphoribosyl)-5-amino-4-imidazolecarboxamide <=> 5-Amino-4-imidazolecarboxyamide. 1-(5'-Phosphoribosyl)-5-amino-4-imidazolecarboxamide + Diphosphate <=> 5-Amino-4-imidazolecarboxyamide + 5-Phospho-alpha-D-ribose 1-diphosphate (R04378, EC 2.4.2.7). Catalysed by adenine phosphoribosyltransferase: apt (M1GAS476_0793).
Hypoxanthine => IMP. IMP + Diphosphate <=> Hypoxanthine + 5-Phospho-alpha-D-ribose 1-diphosphate (R01132, EC 2.4.2.8). Catalysed by hypoxanthine phosphoribosyltransferase: M1GAS476_0011.
Adenine <=> Deoxyadenosine. Deoxyadenosine + Orthophosphate <=> Adenine + 2-Deoxy-D-ribose 1-phosphate (R02557, EC 2.4.2.1). Catalysed by purine-nucleoside phosphorylase: punA; purine-nucleoside phosphorylase: deoD.
dAMP <=> dADP. ATP + dAMP <=> ADP + dADP (R01547, EC 2.7.4.3). Catalysed by adenylate kinase: adk.
dAMP <=> Deoxyadenosine. dAMP + H2O <=> Deoxyadenosine + Orthophosphate (R02088, EC 3.1.3.5). Catalysed by 5'-nucleotidase: M1GAS476_0737.
Deoxyinosine <=> Hypoxanthine. Deoxyinosine + Orthophosphate <=> Hypoxanthine + 2-Deoxy-D-ribose 1-phosphate (R02748, EC 2.4.2.1). Catalysed by purine-nucleoside phosphorylase: punA; purine-nucleoside phosphorylase: deoD.
AMP <=> Adenine. AMP + Diphosphate <=> Adenine + 5-Phospho-alpha-D-ribose 1-diphosphate (R00190, EC 2.4.2.7). Catalysed by adenine phosphoribosyltransferase: apt.
Adenosine <=> Adenine. Adenosine + Orthophosphate <=> Adenine + alpha-D-Ribose 1-phosphate (R01561, EC 2.4.2.1). Catalysed by purine-nucleoside phosphorylase: punA; purine-nucleoside phosphorylase: deoD.
Xanthine => Xanthosine 5'-phosphate. Xanthosine 5'-phosphate + Diphosphate <=> Xanthine + 5-Phospho-alpha-D-ribose 1-diphosphate (R02142, EC 2.4.2.22, 2.4.2.8). Catalysed by hypoxanthine phosphoribosyltransferase: M1GAS476_0011; xanthine phosphoribosyltransferase: xpt (M1GAS476_0915).
Xanthosine 5'-phosphate => Xanthosine. Xanthosine 5'-phosphate + H2O <=> Xanthosine + Orthophosphate (R02719, EC 3.1.3.5). Catalysed by 5'-nucleotidase: M1GAS476_0737.
Xanthosine <=> Xanthine. Xanthosine + Orthophosphate <=> Xanthine + alpha-D-Ribose 1-phosphate (R02297, EC 2.4.2.1). Catalysed by purine-nucleoside phosphorylase: punA; purine-nucleoside phosphorylase: deoD.
Carbamoyl phosphate => HCO3- + Ammonia. ATP + Ammonia + HCO3- <=> ADP + Carbamoyl phosphate + H2O (R00150, EC 2.7.2.2). Catalysed by carbamate kinase: arcC (M1GAS476_1334).
ADP => dADP. dADP + Thioredoxin disulfide + H2O <=> Thioredoxin + ADP (R02017, EC 1.17.4.1). Catalysed by ribonucleoside-diphosphate reductase alpha chain: nrdE.1 (M1GAS476_0414), nrdE.2 (M1GAS476_1184); ribonucleoside-diphosphate reductase beta chain: nrdF (M1GAS476_0412), nrdF (M1GAS476_1186).
ATP => dATP. ATP + Formate <=> dATP + CO2 + H2O (R11634, EC 1.1.98.6). Catalysed by ribonucleoside-triphosphate reductase (formate): nrdD (M1GAS476_1842).
GMP => IMP. IMP + Ammonia + NADP+ <=> GMP + NADPH + H+ (R01134, EC 1.7.1.7). Catalysed by GMP reductase: guaC (M1GAS476_0914).
Guanine => GMP. GMP + Diphosphate <=> Guanine + 5-Phospho-alpha-D-ribose 1-diphosphate (R01229, EC 2.4.2.22, 2.4.2.8). Catalysed by hypoxanthine phosphoribosyltransferase: M1GAS476_0011; xanthine phosphoribosyltransferase: xpt.
GDP => dGDP. dGDP + Thioredoxin disulfide + H2O <=> GDP + Thioredoxin (R02019, EC 1.17.4.1). Catalysed by ribonucleoside-diphosphate reductase alpha chain: nrdE.1, nrdE.2; ribonucleoside-diphosphate reductase beta chain: nrdF.
dGTP => dGMP. dGTP + H2O <=> dGMP + Diphosphate (R01855, EC 3.6.1.-). Catalysed by XTP/dITP diphosphohydrolase: M1GAS476_0369.
dGMP <=> Deoxyguanosine. dGMP + H2O <=> Deoxyguanosine + Orthophosphate (R01968, EC 3.1.3.5). Catalysed by 5'-nucleotidase: M1GAS476_0737.
dGMP <=> dGDP. ATP + dGMP <=> ADP + dGDP (R02090, EC 2.7.4.8). Catalysed by guanylate kinase: gmk.
N6-Succino-2-amino-2'-deoxyadenylate => dZMP. N6-Succino-2-amino-2'-deoxyadenylate <=> dZMP + Fumarate (R12851, EC 4.3.2.2). Catalysed by adenylosuccinate lyase: purB.
dZMP => dZDP. dZMP + ATP <=> dZDP + ADP (R12852, EC 2.7.4.8). Catalysed by guanylate kinase: gmk.
Deoxyguanosine <=> Guanine. Deoxyguanosine + Orthophosphate <=> Guanine + 2-Deoxy-D-ribose 1-phosphate (R01969, EC 2.4.2.1). Catalysed by purine-nucleoside phosphorylase: punA; purine-nucleoside phosphorylase: deoD.
GTP => Guanosine 3'-diphosphate 5'-triphosphate. ATP + GTP <=> AMP + Guanosine 3'-diphosphate 5'-triphosphate (R00429, EC 2.7.6.5). Catalysed by GTP diphosphokinase / guanosine-3',5'-bis(diphosphate) 3'-diphosphatase: relA (M1GAS476_0250); GTP pyrophosphokinase: M1GAS476_0738, M1GAS476_0906.
Guanosine 3',5'-bis(diphosphate) <=> GDP. Guanosine 3',5'-bis(diphosphate) + H2O <=> GDP + Diphosphate (R00336, EC 3.1.7.2). Catalysed by GTP diphosphokinase / guanosine-3',5'-bis(diphosphate) 3'-diphosphatase: relA.
GTP => dGTP. GTP + Formate <=> dGTP + CO2 + H2O (R11633, EC 1.1.98.6). Catalysed by ribonucleoside-triphosphate reductase (formate): nrdD.
ITP => IMP. ITP + H2O <=> IMP + Diphosphate (R00720, EC 3.6.1.66). Catalysed by XTP/dITP diphosphohydrolase: M1GAS476_0369.
ADP-ribose => D-Ribose 5-phosphate. ADP-ribose + H2O <=> AMP + D-Ribose 5-phosphate (R01054, EC 3.6.1.13, 3.6.1.-). Catalysed by ADP-ribose diphosphatase: M1GAS476_0427.
alpha-D-Ribose 1-phosphate <=> D-Ribose 5-phosphate (R01057, EC 5.4.2.2, 5.4.2.7). Catalysed by phosphoglucomutase: pgmA (M1GAS476_0996), M1GAS476_1298; phosphopentomutase: deoB (M1GAS476_0757).
XTP => Xanthosine 5'-phosphate. XTP + H2O <=> Xanthosine 5'-phosphate + Diphosphate (R02720, EC 3.6.1.66). Catalysed by XTP/dITP diphosphohydrolase: M1GAS476_0369.
dITP => 2'-Deoxyinosine 5'-phosphate. dITP + H2O <=> 2'-Deoxyinosine 5'-phosphate + Diphosphate (R03531, EC 3.6.1.66). Catalysed by XTP/dITP diphosphohydrolase: M1GAS476_0369.

Modules complete in this genome
De novo purine biosynthesis, PRPP + glutamine => IMP (M00048)
PRPP biosynthesis, ribose-5P => PRPP (M00005)
